AGORA 1.03 Sphingomonas paucimobilis HER1398: Phenylalanine metabolism
Organism: Sphingomonas paucimobilis HER1398
12 reactions and 12 genes.

1. 3-deoxy-D-arabino-heptulosonate 7-phosphate synthetase (DDPA), EC 2.5.1.54
   D-Erythrose 4-phosphate + H2O + Phosphoenolpyruvate -> 2-Dehydro-3-deoxy-D-arabino-heptonate 7-phosphate + phosphate  (cytosol)
   Genes: unknown genes and g.210585.CDS.1146

2. 3-dehydroquinate synthase (DHQS), EC 4.2.3.4
   2-Dehydro-3-deoxy-D-arabino-heptonate 7-phosphate -> 3-Dehydroquinate + phosphate  (cytosol)
   Genes: g.210585.CDS.778

3. 3-dehydroquinate dehydratase, irreversible (DHQTi), EC 4.2.1.10
   3-Dehydroquinate -> 3-Dehydroshikimate + H2O  (cytosol)
   Genes: g.210585.CDS.944

4. shikimate dehydrogenase (SHK3Dr), EC 1.1.1.25, 1.1.1.282
   3-Dehydroshikimate + H+ + NADPH <-> NADP+ + Shikimate  (cytosol)
   Genes: g.210585.CDS.286

5. shikimate kinase (SHKK), EC 2.7.1.71
   ATP + Shikimate -> ADP + H+ + Shikimate 5-phosphate  (cytosol)
   Genes: g.210585.CDS.1834

6. 3-phosphoshikimate 1-carboxyvinyltransferase (PSCVT), EC 2.5.1.19
   Phosphoenolpyruvate + Shikimate 5-phosphate <-> 5-O-(1-Carboxyvinyl)-3-phosphoshikimate + phosphate  (cytosol)
   Genes: g.210585.CDS.1690

7. chorismate synthase (CHORS), EC 4.2.3.5
   5-O-(1-Carboxyvinyl)-3-phosphoshikimate -> chorismate + phosphate  (cytosol)
   Genes: g.210585.CDS.1829

8. L-arogenate:2-oxoglutarate aminotransferase (LARGNAT)
   L-Arogenate + Oxaloacetate <-> L-aspartate(1-) + Prephenate  (cytosol)
   Genes: g.210585.CDS.2675

9. prephenate dehydratase (PPNDH), EC 4.2.1.51, 4.2.1.91
   H+ + Prephenate -> CO2 + H2O + keto-phenylpyruvate  (cytosol)
   Genes: g.210585.CDS.1678

10. Phenylalanine Transaminase (PHETA1), EC 2.6.1.1, 2.6.1.5, 2.6.1.57
   2-Oxoglutarate + L-phenylalanine <-> L-glutamate(1-) + keto-phenylpyruvate  (cytosol)
   Genes: g.210585.CDS.2675 or (unknown gene and g.210585.CDS.3385)

11. Phenylpyruvate:Oxygen Oxidoreductase (Hydroxylating, Decarboxylating) (PPOR), EC 1.13.11.27
   O2 + keto-phenylpyruvate -> 2-Hydroxyphenylacetate + CO2  (cytosol)
   Genes: g.210585.CDS.4146 or g.210585.CDS.4146

12. L-Phenylalanine Carboxy-Lyase (PHYCBOXL), EC 4.1.1.28, 4.1.1.53
   H+ + L-phenylalanine -> CO2 + 2-phenylethanaminium  (cytosol)
   Genes: g.210585.CDS.1884